# Porphyrin metabolism - Solibacillus silvestris DSM 12223
KEGG pathway ssil00860
Organism: Solibacillus silvestris DSM 12223 (Prokaryotes > Bacteria > Bacilli > Solibacillus)
Projected from a reference pathway through KEGG orthologs, so not all of it need apply to this organism.
Class: Metabolism > Metabolism of cofactors and vitamins

Cobalamin biosynthesis, cobyrinate a,c-diamide => cobalamin (module M00122, complete in this genome)
1. Cob(II)yrinate a,c diamide => Adenosyl cobyrinate a,c diamide. 2 ATP + 2 Cob(II)yrinate a,c diamide + [Reduced NADPH---hemoprotein reductase] <=> 2 Triphosphate + 2 Adenosyl cobyrinate a,c diamide + [Oxidized NADPH---hemoprotein reductase] (R12184, EC 2.5.1.17). Catalysed by cob(I)alamin adenosyltransferase: SOLI23_01385, SOLI23_04450; cob(I)alamin adenosyltransferase: SOLI23_06280.
2. Adenosyl cobyrinate a,c diamide => Adenosyl cobyrinate hexaamide. Adenosyl cobyrinate a,c diamide + 4 L-Glutamine + 4 ATP + 4 H2O <=> Adenosyl cobyrinate hexaamide + 4 L-Glutamate + 4 Orthophosphate + 4 ADP (R05225, EC 6.3.5.10). Catalysed by adenosylcobyric acid synthase: SOLI23_06285.
3. Adenosyl cobyrinate hexaamide => Adenosyl cobinamide. ATP + Adenosyl cobyrinate hexaamide + (R)-1-Aminopropan-2-ol <=> ADP + Orthophosphate + Adenosyl cobinamide (R07302, EC 6.3.1.10). Catalysed by adenosylcobinamide-phosphate synthase: SOLI23_06320.
4. Adenosyl cobinamide => Adenosyl cobinamide phosphate. Adenosyl cobinamide + ATP <=> Adenosyl cobinamide phosphate + ADP (R05221, EC 2.7.1.156). Catalysed by adenosylcobinamide kinase / adenosylcobinamide-phosphate guanylyltransferase: SOLI23_04460, SOLI23_04475. Alternatively: Adenosyl cobinamide + GTP <=> Adenosyl cobinamide phosphate + GDP (R06558, EC 2.7.1.156). Catalysed by adenosylcobinamide kinase / adenosylcobinamide-phosphate guanylyltransferase: SOLI23_04460, SOLI23_04475.
* Alternative to steps 3-4: Adenosyl cobyrinate hexaamide => Adenosyl cobinamide phosphate. Adenosyl cobyrinate hexaamide + D-1-Aminopropan-2-ol O-phosphate + ATP <=> Adenosyl cobinamide phosphate + ADP + Orthophosphate (R06529, EC 6.3.1.10). Catalysed by adenosylcobinamide-phosphate synthase: SOLI23_06320.
5. Adenosyl cobinamide phosphate => Adenosine-GDP-cobinamide. Adenosyl cobinamide phosphate + GTP <=> Adenosine-GDP-cobinamide + Diphosphate (R05222, EC 2.7.7.62). Catalysed by adenosylcobinamide kinase / adenosylcobinamide-phosphate guanylyltransferase: SOLI23_04460, SOLI23_04475.
6. New starting compound: Dimethylbenzimidazole => N1-(5-Phospho-alpha-D-ribosyl)-5,6-dimethylbenzimidazole. Nicotinate D-ribonucleotide + Dimethylbenzimidazole <=> Nicotinate + N1-(5-Phospho-alpha-D-ribosyl)-5,6-dimethylbenzimidazole + H+ (R04148, EC 2.4.2.21). Catalysed by nicotinate-nucleotide--dimethylbenzimidazole phosphoribosyltransferase: cobT (SOLI23_14120).
7. N1-(5-Phospho-alpha-D-ribosyl)-5,6-dimethylbenzimidazole => alpha-Ribazole. N1-(5-Phospho-alpha-D-ribosyl)-5,6-dimethylbenzimidazole + H2O <=> alpha-Ribazole + Orthophosphate (R04594, EC 3.1.3.73). Catalysed by alpha-ribazole phosphatase: SOLI23_04470.
8. Adenosine-GDP-cobinamide + alpha-Ribazole => Cobamide coenzyme. Cobamide coenzyme + GMP <=> Adenosine-GDP-cobinamide + alpha-Ribazole (R05223, EC 2.7.8.26). Catalysed by adenosylcobinamide-GDP ribazoletransferase: SOLI23_04465.

Heme biosynthesis, bacteria, glutamyl-tRNA => coproporphyrin III => heme (module M00926, complete in this genome)
1. L-Glutamyl-tRNA(Glu) => (S)-4-Amino-5-oxopentanoate. L-Glutamyl-tRNA(Glu) + NADPH + H+ <=> (S)-4-Amino-5-oxopentanoate + tRNA(Glu) + NADP+ (R04109, EC 1.2.1.70). Catalysed by glutamyl-tRNA reductase: SOLI23_11520.
2. (S)-4-Amino-5-oxopentanoate => 5-Aminolevulinate. 5-Aminolevulinate <=> (S)-4-Amino-5-oxopentanoate (R02272, EC 5.4.3.8). Catalysed by glutamate-1-semialdehyde 2,1-aminomutase: SOLI23_11495, SOLI23_15500.
3. 5-Aminolevulinate => Porphobilinogen. 2 5-Aminolevulinate <=> Porphobilinogen + 2 H2O (R00036, EC 4.2.1.24). Catalysed by porphobilinogen synthase: SOLI23_11500.
4. Porphobilinogen => Hydroxymethylbilane. 4 Porphobilinogen + H2O <=> Hydroxymethylbilane + 4 Ammonia (R00084, EC 2.5.1.61). Catalysed by hydroxymethylbilane synthase: SOLI23_11510.
5. Hydroxymethylbilane => Uroporphyrinogen III. Hydroxymethylbilane <=> Uroporphyrinogen III + H2O (R03165, EC 4.2.1.75). Catalysed by uroporphyrinogen-III synthase: SOLI23_11505.
6. Uroporphyrinogen III => Coproporphyrinogen III. Uroporphyrinogen III <=> Coproporphyrinogen III + 4 CO2 (R03197, EC 4.1.1.37). Catalysed by uroporphyrinogen decarboxylase: SOLI23_15140.
7. Coproporphyrinogen III => Coproporphyrin III. Coproporphyrinogen III + 3 Oxygen <=> Coproporphyrin III + 3 Hydrogen peroxide (R04178, EC 1.3.3.15). Catalysed by protoporphyrinogen/coproporphyrinogen III oxidase: SOLI23_15130, SOLI23_16535.
8. Coproporphyrin III => Fe-coproporphyrin III. Fe-coproporphyrin III + 2 H+ <=> Coproporphyrin III + Fe2+ (R11329, EC 4.99.1.9). Catalysed by protoporphyrin/coproporphyrin ferrochelatase: SOLI23_15135.
9. Fe-coproporphyrin III => Heme. Fe-coproporphyrin III + 2 Hydrogen peroxide <=> Heme + 2 CO2 + 4 H2O (R11522, EC 1.3.98.5). Catalysed by hydrogen peroxide-dependent heme synthase: SOLI23_01285.

Siroheme biosynthesis, glutamyl-tRNA => siroheme (module M00846, complete in this genome)
1. L-Glutamyl-tRNA(Glu) => (S)-4-Amino-5-oxopentanoate. Reaction R04109 (SOLI23_11520), as in step 1 of module M00926.
2. (S)-4-Amino-5-oxopentanoate => 5-Aminolevulinate. Reaction R02272 (SOLI23_11495, SOLI23_15500), as in step 2 of module M00926.
3. 5-Aminolevulinate => Porphobilinogen. Reaction R00036 (SOLI23_11500), as in step 3 of module M00926.
4. Porphobilinogen => Hydroxymethylbilane. Reaction R00084 (SOLI23_11510), as in step 4 of module M00926.
5. Hydroxymethylbilane => Uroporphyrinogen III. Reaction R03165 (SOLI23_11505), as in step 5 of module M00926.
6. Uroporphyrinogen III => Precorrin 2. 2 S-Adenosyl-L-methionine + Uroporphyrinogen III <=> 2 S-Adenosyl-L-homocysteine + Precorrin 2 (R03194, EC 2.1.1.107). Catalysed by uroporphyrin-III C-methyltransferase: SOLI23_06270, SOLI23_11905.
7. Precorrin 2 => Sirohydrochlorin. Precorrin 2 + NAD+ <=> Sirohydrochlorin + NADH + H+ (R03947, EC 1.3.1.76). Catalysed by precorrin-2 dehydrogenase: SOLI23_06265, SOLI23_11880.
8. Sirohydrochlorin => Siroheme. Siroheme + 2 H+ <=> Fe2+ + Sirohydrochlorin (R02864, EC 4.99.1.4). Catalysed by sirohydrochlorin ferrochelatase: SOLI23_11900.

Cobalamin biosynthesis, anaerobic, uroporphyrinogen III => sirohydrochlorin => cobyrinate a,c-diamide (module M00924, partly present)
1. Uroporphyrinogen III => Precorrin 2. Reaction R03194 (SOLI23_06270, SOLI23_11905), as in step 6 of module M00846.
2. Precorrin 2 => Sirohydrochlorin. Reaction R03947 (SOLI23_06265, SOLI23_11880), as in step 7 of module M00846.
3. Sirohydrochlorin => Cobalt-sirohydrochlorin. Sirohydrochlorin + Cobalt ion <=> Cobalt-sirohydrochlorin + 2 H+ (R05807, EC 4.99.1.3). Catalysed by sirohydrochlorin cobaltochelatase: SOLI23_06315.
4. Cobalt-sirohydrochlorin => Cobalt-factor III. Cobalt-sirohydrochlorin + S-Adenosyl-L-methionine <=> Cobalt-factor III + S-Adenosyl-L-homocysteine (R05808, EC 2.1.1.151). Catalysed by precorrin-2/cobalt-factor-2 C20-methyltransferase: SOLI23_06245.
5. Cobalt-factor III => Cobalt-precorrin 4. S-Adenosyl-L-methionine + Cobalt-factor III + Reduced acceptor <=> S-Adenosyl-L-homocysteine + Cobalt-precorrin 4 + Acceptor (R11580, EC 2.1.1.272). Catalysed by precorrin-3B C17-methyltransferase / cobalt-factor III methyltransferase: SOLI23_06310; cobalt-factor III methyltransferase: SOLI23_06220.
6. Cobalt-precorrin 4 => Cobalt-precorrin 5A. Cobalt-precorrin 4 + S-Adenosyl-L-methionine <=> Cobalt-precorrin 5A + S-Adenosyl-L-homocysteine (R05810, EC 2.1.1.271). Catalysed by precorrin-4/cobalt-precorrin-4 C11-methyltransferase: SOLI23_06250.
7. Cobalt-precorrin 5A => Cobalt-precorrin 5B. Cobalt-precorrin 5A + H2O <=> Cobalt-precorrin 5B + Acetaldehyde (R07772, EC 3.7.1.12). Catalysed by cobalt-precorrin 5A hydrolase: SOLI23_06255.
8. Cobalt-precorrin 5B => Cobalt-precorrin 6. Cobalt-precorrin 5B + S-Adenosyl-L-methionine <=> Cobalt-precorrin 6 + S-Adenosyl-L-homocysteine (R07773, EC 2.1.1.195). Catalysed by cobalt-precorrin-5B (C1)-methyltransferase: SOLI23_06235.
9. Cobalt-precorrin 6 => Cobalt-dihydro-precorrin 6. Cobalt-precorrin 6 + NADH + H+ <=> Cobalt-dihydro-precorrin 6 + NAD+ (R05812, EC 1.3.1.106). Catalysed by precorrin-6A/cobalt-precorrin-6A reductase: SOLI23_06225.
10. Cobalt-dihydro-precorrin 6 => Cobalt-precorrin 7. Cobalt-dihydro-precorrin 6 + S-Adenosyl-L-methionine <=> Cobalt-precorrin 7 + S-Adenosyl-L-homocysteine + CO2 (R07774, EC 2.1.1.196). Catalysed by precorrin-6B C5,15-methyltransferase / cobalt-precorrin-6B C5,C15-methyltransferase: SOLI23_06240.
11. Cobalt-precorrin 7 => Cobalt-precorrin 8. Cobalt-precorrin 7 + S-Adenosyl-L-methionine <=> Cobalt-precorrin 8 + S-Adenosyl-L-homocysteine (R07775, EC 2.1.1.289). Catalysed by precorrin-6B C5,15-methyltransferase / cobalt-precorrin-6B C5,C15-methyltransferase: SOLI23_06240.
12. Cobalt-precorrin 8 <=> Cobyrinate (R05814, EC 5.4.99.60). Catalysed by precorrin-8X/cobalt-precorrin-8 methylmutase: SOLI23_06230.
13. Cobyrinate => Cob(II)yrinate a,c diamide. Cobyrinate + 2 L-Glutamine + 2 ATP + 2 H2O <=> Cob(II)yrinate a,c diamide + 2 L-Glutamate + 2 ADP + 2 Orthophosphate (R05815, EC 6.3.5.11). Catalysed by cobyrinic acid a,c-diamide synthase: SOLI23_06260.

Heme biosynthesis, plants and bacteria, glutamate => heme (module M00121, partly present)
1. L-Glutamate => L-Glutamyl-tRNA(Glu). Reaction R05578. No gene is listed for this step.
2. L-Glutamyl-tRNA(Glu) => (S)-4-Amino-5-oxopentanoate. Reaction R04109 (SOLI23_11520), as in step 1 of module M00926.
3. (S)-4-Amino-5-oxopentanoate => 5-Aminolevulinate. Reaction R02272 (SOLI23_11495, SOLI23_15500), as in step 2 of module M00926.
4. 5-Aminolevulinate => Porphobilinogen. Reaction R00036 (SOLI23_11500), as in step 3 of module M00926.
5. Porphobilinogen => Hydroxymethylbilane. Reaction R00084 (SOLI23_11510), as in step 4 of module M00926.
6. Hydroxymethylbilane => Uroporphyrinogen III. Reaction R03165 (SOLI23_11505), as in step 5 of module M00926.
7. Uroporphyrinogen III => Coproporphyrinogen III. Reaction R03197 (SOLI23_15140), as in step 6 of module M00926.
8. Coproporphyrinogen III => Protoporphyrinogen IX. Coproporphyrinogen III + 2 S-Adenosyl-L-methionine <=> Protoporphyrinogen IX + 2 CO2 + 2 L-Methionine + 2 5'-Deoxyadenosine (R06895, EC 1.3.98.3). Catalysed by oxygen-independent coproporphyrinogen III oxidase: SOLI23_04125, SOLI23_15260.
9. Protoporphyrinogen IX => Protoporphyrin. Protoporphyrinogen IX + 3 Oxygen <=> Protoporphyrin + 3 Hydrogen peroxide (R03222, EC 1.3.3.4). Catalysed by protoporphyrinogen/coproporphyrinogen III oxidase: SOLI23_15130, SOLI23_16535.
10. Protoporphyrin => Heme. Protoporphyrin + Fe2+ <=> Heme + 2 H+ (R00310, EC 4.98.1.1). Catalysed by protoporphyrin/coproporphyrin ferrochelatase: SOLI23_15135.

Cobalamin biosynthesis, aerobic, uroporphyrinogen III => precorrin 2 => cobyrinate a,c-diamide (module M00925, partly present)
1. Uroporphyrinogen III => Precorrin 2. Reaction R03194 (SOLI23_06270, SOLI23_11905), as in step 6 of module M00846.
2. Precorrin 2 => Precorrin 3A. S-Adenosyl-L-methionine + Precorrin 2 <=> S-Adenosyl-L-homocysteine + Precorrin 3A + H+ (R03948, EC 2.1.1.130). Catalysed by precorrin-2/cobalt-factor-2 C20-methyltransferase: SOLI23_06245.
3. Precorrin 3A => Precorrin 3B. Reaction R05217. No gene is listed for this step.
4. Precorrin 3B => Precorrin 4. S-Adenosyl-L-methionine + Precorrin 3B <=> S-Adenosyl-L-homocysteine + Precorrin 4 (R05180, EC 2.1.1.131). Catalysed by precorrin-3B C17-methyltransferase / cobalt-factor III methyltransferase: SOLI23_06310.
5. Precorrin 4 => Precorrin 5. S-Adenosyl-L-methionine + Precorrin 4 <=> S-Adenosyl-L-homocysteine + Precorrin 5 (R05181, EC 2.1.1.133). Catalysed by precorrin-4/cobalt-precorrin-4 C11-methyltransferase: SOLI23_06250.
6. Precorrin 5 => Precorrin 6X. Reaction R05219. No gene is listed for this step.
7. Precorrin 6X => Precorrin 6Y. Precorrin 6Y + NADP+ <=> Precorrin 6X + NADPH + H+ (R05150, EC 1.3.1.54). Catalysed by precorrin-6A/cobalt-precorrin-6A reductase: SOLI23_06225.
8. Precorrin 6Y => Precorrin 8X. 2 S-Adenosyl-L-methionine + Precorrin 6Y <=> 2 S-Adenosyl-L-homocysteine + Precorrin 8X + CO2 (R05149, EC 2.1.1.132). Catalysed by precorrin-6B C5,15-methyltransferase / cobalt-precorrin-6B C5,C15-methyltransferase: SOLI23_06240.
9. Precorrin 8X <=> Hydrogenobyrinate (R05177, EC 5.4.99.61). Catalysed by precorrin-8X/cobalt-precorrin-8 methylmutase: SOLI23_06230.
10. Hydrogenobyrinate => Hydrogenobyrinate a,c diamide. Hydrogenobyrinate + 2 L-Glutamine + 2 ATP + 2 H2O <=> Hydrogenobyrinate a,c diamide + 2 Orthophosphate + 2 L-Glutamate + 2 ADP (R05224, EC 6.3.5.9). Catalysed by cobyrinic acid a,c-diamide synthase: SOLI23_06260.
11. Hydrogenobyrinate a,c diamide => Cob(II)yrinate a,c diamide. Reaction R05227. No gene is listed for this step.

Further reactions
* Cob(I)yrinate a,c diamide => Adenosyl cobyrinate a,c diamide. Cob(I)yrinate a,c diamide + ATP <=> Adenosyl cobyrinate a,c diamide + Triphosphate (R05220, EC 2.5.1.17). Catalysed by cob(I)alamin adenosyltransferase: SOLI23_01385, SOLI23_04450; cob(I)alamin adenosyltransferase: SOLI23_06280.
* Uroporphyrinogen I => Coproporphyrinogen I. Uroporphyrinogen I <=> Coproporphyrinogen I + 4 CO2 (R04972, EC 4.1.1.37). Catalysed by uroporphyrinogen decarboxylase: SOLI23_15140.
* Heme => Heme O. Heme + H2O + trans,trans-Farnesyl diphosphate <=> Heme O + Diphosphate (R07411, EC 2.5.1.141). Catalysed by heme o synthase: SOLI23_00860.
* Heme O => Heme A. Heme O + H2O + 2 Acceptor <=> Heme A + 2 Reduced acceptor (R07412, EC 1.17.99.9). Catalysed by heme a synthase: SOLI23_02905.
* Heme => 5-Oxo-delta-bilirubin + Fe2+. Heme + 5 Reduced acceptor + 4 Oxygen <=> 5-Oxo-delta-bilirubin + Fe2+ + Formaldehyde + 5 Acceptor + 4 H2O (R10468, EC 1.14.99.48). Catalysed by heme oxygenase (staphylobilin-producing): SOLI23_04510, SOLI23_16930.
* Cob(I)alamin => Cobamide coenzyme. ATP + Cob(I)alamin <=> Triphosphate + Cobamide coenzyme (R01492, EC 2.5.1.17). Catalysed by cob(I)alamin adenosyltransferase: SOLI23_01385, SOLI23_04450; cob(I)alamin adenosyltransferase: SOLI23_06280.
* L-Threonine O-3-phosphate => D-1-Aminopropan-2-ol O-phosphate. L-Threonine O-3-phosphate <=> D-1-Aminopropan-2-ol O-phosphate + CO2 (R06530, EC 4.1.1.81). Catalysed by threonine-phosphate decarboxylase: SOLI23_06325.
* Cobinamide => Adenosyl cobinamide. ATP + Cobinamide <=> Triphosphate + Adenosyl cobinamide (R07268, EC 2.5.1.17). Catalysed by cob(I)alamin adenosyltransferase: SOLI23_01385, SOLI23_04450; cob(I)alamin adenosyltransferase: SOLI23_06280.

Modules complete in this genome
* Cobalamin biosynthesis, cobyrinate a,c-diamide => cobalamin (M00122)
* Siroheme biosynthesis, glutamyl-tRNA => siroheme (M00846)
* Heme biosynthesis, bacteria, glutamyl-tRNA => coproporphyrin III => heme (M00926)
